palmitate biosynthesis I (type I fatty acid synthase) in Limosilactobacillus reuteri
Subsystem of I49 (AGStecher/OMM12-Resource), a genome-scale metabolic model of Limosilactobacillus reuteri. It holds 40 reactions and 3 genes.

- H+ + NADH + But-2-enoyl-[acyl-carrier protein] => NAD + Butyryl-ACP in the cytosol. Butyryl-[acyl-carrier protein]:malonyl-CoA C-acyltransferase(decarboxylating, oxoacyl- and enoyl-reducing) (EC 1.3.1.9), encoded by QQR14703_1 or QQR14803_1. KEGG R04429; MetaNetX MNXR108883.
- H+ + Butyryl-ACP + Malonyl-acyl-carrierprotein- => CO2 + 3-Oxohexanoyl-[acp] + ACP in the cytosol. butyryl-[acyl-carrier protein]:malonyl-[acyl-carrier-protein] C-acyltransferase (decarboxylating) (EC 2.3.1.86), encoded by QQR14803_1. KEGG R04952; MetaNetX MNXR109245.
- NADP + D-3-Hydroxyhexanoyl-[acp] <=> H+ + NADPH + 3-Oxohexanoyl-[acp] in the cytosol. (3R)-3-Hydroxyhexanoyl-[acyl-carrier-protein]:NADP+ oxidoreductase (EC 2.3.1.86), encoded by QQR14803_1. KEGG R04953; MetaNetX MNXR94952.
- Acetyl-CoA + ACP <=> CoA + Acetyl-ACP in the cytosol. acetyl-CoA:[acyl-carrier-protein] S-acetyltransferase (EC 2.3.1.86), encoded by QQR14803_1. KEGG R01624; MetaNetX MNXR95376.
- H+ + Malonyl-acyl-carrierprotein- + Acetyl-ACP => CO2 + Acetoacetyl-ACP + ACP in the cytosol. Acyl-[acyl-carrier-protein]:malonyl-[acyl-carrier-protein] C-acyltransferase (decarboxylating) (EC 2.3.1.86), encoded by QQR14803_1. KEGG R04355; MetaNetX MNXR100912.
- NADP + (R)-3-Hydroxybutanoyl-[acyl-carrier protein] <=> H+ + NADPH + Acetoacetyl-ACP in the cytosol. (3R)-3-Hydroxybutanoyl-[acyl-carrier protein]:NADP+ oxidoreductase (EC 2.3.1.86), encoded by QQR14803_1. KEGG R04533; MetaNetX MNXR94951.
- Malonyl-CoA + ACP => CoA + Malonyl-acyl-carrierprotein- in the cytosol. Malonyl-CoA:[acyl-carrier-protein] S-malonyltransferase (EC 2.3.1.86), encoded by QQR14803_1. KEGG R01626; MetaNetX MNXR101421.
- H+ + Octanoyl-ACP + Malonyl-acyl-carrierprotein- => CO2 + 3-oxodecanoyl-acp + ACP in the cytosol. Octanoyl-[acyl-carrier protein]:malonyl-[acyl-carrier-protein] C-acyltransferase (decarboxylating) (EC 2.3.1.86), encoded by QQR14803_1. KEGG R04960; MetaNetX MNXR109251.
- H+ + NADPH + 3-oxodecanoyl-acp => NADP + (R)-3-Hydroxydecanoyl-[acyl-carrier protein] in the cytosol. (3R)-3-Hydroxydecanoyl-[acyl-carrier-protein]:NADP+ oxidoreductase (EC 2.3.1.86), encoded by QQR14803_1. KEGG R04534; MetaNetX MNXR94941.
- (R)-3-Hydroxydecanoyl-[acyl-carrier protein] <=> H2O + (2E)-Decenoyl-[acp] in the cytosol. (3R)-3-Hydroxybutanoyl-[acyl-carrier-protein] hydro-lyase (EC 2.3.1.86), encoded by QQR14803_1. KEGG R04535; MetaNetX MNXR94876.
- H+ + NADH + (2E)-Decenoyl-[acp] => NAD + Decanoyl-ACP in the cytosol. Decanoyl-[acyl-carrier protein]:malonyl-CoA C-acyltransferase(decarboxylating, oxoacyl- and enoyl-reducing) (EC 1.3.1.9), encoded by QQR14703_1 or QQR14803_1. KEGG R04961; MetaNetX MNXR109252.
- H+ + Decanoyl-ACP + Malonyl-acyl-carrierprotein- => CO2 + 3-oxododecanoyl-acp + ACP in the cytosol. Decanoyl-[acyl-carrier protein]:malonyl-[acyl-carrier-protein] C-acyltransferase (decarboxylating) (EC 2.3.1.86), encoded by QQR14803_1. KEGG R04963; MetaNetX MNXR109254.
- NADP + D-3-Hydroxydodecanoyl-[acp] <=> H+ + NADPH + 3-oxododecanoyl-acp in the cytosol. (3R)-3-Hydroxydodecanoyl-[acyl-carrier-protein]:NADP+ oxidoreductase (EC 2.3.1.86), encoded by QQR14803_1. KEGG R04964; MetaNetX MNXR94942.
- H2O + Decanoyl-ACP => H+ + ACP + Decanoate in the cytosol. fatty-acyl-ACP hydrolase (EC 3.1.2.14), no gene assigned. KEGG R08158; MetaNetX MNXR111735.
- H+ + NADPH + (2E)-Decenoyl-[acp] => NADP + Decanoyl-ACP in the cytosol. Decanoyl-[acyl-carrier protein]:malonyl-CoA C-acyltransferase(decarboxylating, oxoacyl- and enoyl-reducing and thioester-hydrolysing) (EC 1.3.1.39, 1.3.1.10), encoded by QQR14703_1 or QQR14803_1. KEGG R04962; MetaNetX MNXR109253.
- H+ + Myristoyl-ACP + Malonyl-acyl-carrierprotein- => CO2 + 3-oxohexadecanoyl-acp + ACP in the cytosol. Tetradecanoyl-[acyl-carrier protein]:malonyl-[acyl-carrier-protein] C-acyltransferase (decarboxylating) (EC 2.3.1.86), encoded by QQR14803_1. KEGG R04968; MetaNetX MNXR109257.
- NADP + R-3-hydroxypalmitoyl-acyl-carrierprotein- <=> H+ + NADPH + 3-oxohexadecanoyl-acp in the cytosol. (3R)-3-Hydroxypalmitoyl-[acyl-carrier-protein]:NADP+ oxidoreductase (EC 2.3.1.86), encoded by QQR14803_1. KEGG R04543; MetaNetX MNXR94946.
- H+ + Dodecanoyl-ACP + Malonyl-acyl-carrierprotein- => CO2 + 3-oxotetradecanoyl-acp + ACP in the cytosol. dodecanoyl-[acyl-carrier-protein]:malonyl-[acyl-carrier-protein] C-acyltransferase (decarboxylating) (EC 2.3.1.86), encoded by QQR14803_1. KEGG R04726; MetaNetX MNXR109082.
- NADP + HMA <=> H+ + NADPH + 3-oxotetradecanoyl-acp in the cytosol. (3R)-3-Hydroxytetradecanoyl-[acyl-carrier-protein]:NADP+ oxidoreductase (EC 2.3.1.86), encoded by QQR14803_1. KEGG R04566; MetaNetX MNXR94944.
- H+ + Hexanoyl-ACP + Malonyl-acyl-carrierprotein- => CO2 + 3-oxooctanoyl-acp + ACP in the cytosol. hexanoyl-[acyl-carrier protein]:malonyl-[acyl-carrier-protein] C-acyltransferase (decarboxylating) (EC 2.3.1.86), encoded by QQR14803_1. KEGG R04957; MetaNetX MNXR109248.
- NADP + (R)-3-Hydroxyoctanoyl-[acyl-carrier protein] <=> H+ + NADPH + 3-oxooctanoyl-acp in the cytosol. (3R)-3-Hydroxyoctanoyl-[acyl-carrier-protein]:NADP+ oxidoreductase (EC 2.3.1.86), encoded by QQR14803_1. KEGG R04536; MetaNetX MNXR94953.
- H+ + NADH + (2E)-Dodecenoyl-[acp] => NAD + Dodecanoyl-ACP in the cytosol. Dodecanoyl-[acyl-carrier protein]:malonyl-CoA C-acyltransferase(decarboxylating, oxoacyl- and enoyl-reducing) (EC 1.3.1.9), encoded by QQR14703_1 or QQR14803_1. KEGG R04724; MetaNetX MNXR109080.
- H2O + Dodecanoyl-ACP => H+ + ACP + ddca in the cytosol. Dodecanoyl-[acyl-carrier-protein] hydrolase (EC 3.1.2.21), encoded by QQR15173_1. KEGG R04014; MetaNetX MNXR108591.
- D-3-Hydroxyhexanoyl-[acp] <=> H2O + (2E)-Hexenoyl-[acp] in the cytosol. (3R)-3-Hydroxybutanoyl-[acyl-carrier-protein] hydro-lyase (EC 2.3.1.86), encoded by QQR14803_1. KEGG R04954; MetaNetX MNXR94887.
- H+ + NADH + (2E)-Hexenoyl-[acp] => NAD + Hexanoyl-ACP in the cytosol. Hexanoyl-[acyl-carrier protein]:malonyl-CoA C-acyltransferase(decarboxylating, oxoacyl- and enoyl-reducing) (EC 1.3.1.9), encoded by QQR14703_1 or QQR14803_1. KEGG R04955; MetaNetX MNXR109246.
- H+ + NADPH + (2E)-Hexenoyl-[acp] => NADP + Hexanoyl-ACP in the cytosol. Hexanoyl-[acyl-carrier protein]:oxoacyl- and enoyl-reducing and thioester-hydrolysing) (EC 1.3.1.10, 1.3.1.104, 1.3.1.39), encoded by QQR14703_1 or QQR14803_1. KEGG R04956; MetaNetX MNXR109247.
- R-3-hydroxypalmitoyl-acyl-carrierprotein- <=> H2O + (2E)-Hexadecenoyl-[acp] in the cytosol. (3R)-3-Hydroxypalmitoyl-[acyl-carrier-protein] hydro-lyase (EC 2.3.1.86), encoded by QQR14803_1. KEGG R04544; MetaNetX MNXR94881.
- H+ + NADH + (2E)-Hexadecenoyl-[acp] => NAD + hexadecanoyl-acp in the cytosol. Hexadecanoyl-[acyl-carrier protein]:malonyl-CoA C-acyltransferase(decarboxylating, oxoacyl- and enoyl-reducing) (EC 1.3.1.9), encoded by QQR14703_1 or QQR14803_1. KEGG R04969; MetaNetX MNXR109258.
- H+ + NADPH + (2E)-Hexadecenoyl-[acp] => NADP + hexadecanoyl-acp in the cytosol. Hexadecanoyl-[acyl-carrier protein:malonyl-CoA C-acyltransferase(decarboxylating, oxoacyl- and enoyl-reducing and thioester-hydrolysing) (EC 1.3.1.39, 1.3.1.10), encoded by QQR14703_1 or QQR14803_1. KEGG R04970; MetaNetX MNXR109259.
- (R)-3-Hydroxyoctanoyl-[acyl-carrier protein] => H2O + (2E)-Octenoyl-[acp] in the cytosol. (3R)-3-Hydroxybutanoyl-[acyl-carrier-protein] hydro-lyase (EC 2.3.1.86), encoded by QQR14803_1. KEGG R04537; MetaNetX MNXR94888.
- H+ + NADH + (2E)-Octenoyl-[acp] => NAD + Octanoyl-ACP in the cytosol. Octanoyl-[acyl-carrier protein]:malonyl-CoA C-acyltransferase(decarboxylating, oxoacyl- and enoyl-reducing) (EC 1.3.1.9), encoded by QQR14703_1 or QQR14803_1. KEGG R04958; MetaNetX MNXR109249.
- H2O + Octanoyl-ACP => H+ + ACP + octanoate in the cytosol. fatty-acyl-ACP hydrolase (EC 3.1.2.14), no gene assigned. KEGG R08157; MetaNetX MNXR111734.
- H+ + NADPH + (2E)-Octenoyl-[acp] => NADP + Octanoyl-ACP in the cytosol. Octanoyl-[acyl-carrier protein]:malonyl-CoA C-acyltransferase(decarboxylating, oxoacyl- and enoyl-reducing and thioester-hydrolysing) (EC 1.3.1.10, 1.3.1.104, 1.3.1.39), encoded by QQR14703_1 or QQR14803_1. KEGG R04959; MetaNetX MNXR109250.
- HMA <=> H2O + (2E)-Tetradecenoyl-[acp] in the cytosol. (3R)-3-Hydroxypalmitoyl-[acyl-carrier-protein] hydro-lyase (EC 2.3.1.86), encoded by QQR14803_1. KEGG R04568; MetaNetX MNXR94879.
- H+ + NADH + (2E)-Tetradecenoyl-[acp] => NAD + Myristoyl-ACP in the cytosol. Tetradecanoyl-[acyl-carrier protein]:malonyl-CoA C-acyltransferase(decarboxylating, oxoacyl- and enoyl-reducing) (EC 1.3.1.9), encoded by QQR14703_1 or QQR14803_1. KEGG R04966; MetaNetX MNXR109255.
- H2O + Myristoyl-ACP => H+ + ACP + Myristic acid in the cytosol. fatty-acyl-ACP hydrolase (EC 3.1.2.14), no gene assigned. KEGG R08159; MetaNetX MNXR111736.
- H+ + NADPH + (2E)-Tetradecenoyl-[acp] => NADP + Myristoyl-ACP in the cytosol. Tetradecanoyl-[acyl-carrier protein]:malonyl-CoA C-acyltransferase(decarboxylating, oxoacyl- and enoyl-reducing and thioester-hydrolysing) (EC 1.3.1.39, 1.3.1.10), encoded by QQR14703_1 or QQR14803_1. KEGG R04967; MetaNetX MNXR109256.
- H+ + NADPH + (2E)-Dodecenoyl-[acp] => NADP + Dodecanoyl-ACP in the cytosol. Dodecanoyl-[acyl-carrier protein]: malonyl-CoA C-acyltransferase(decarboxylating, oxoacyl- and enoyl-reducing and thioester-hydrolysing) (EC 1.3.1.10, 1.3.1.104, 1.3.1.39), encoded by QQR14703_1 or QQR14803_1. KEGG R04725; MetaNetX MNXR109081.
- H2O + Octadecanoyl-ACP => H+ + ACP + ocdca in the cytosol. fatty-acyl-ACP hydrolase (EC 3.1.2.14), no gene assigned.
- H2O + Stearoyl-[acyl-carrier protein] => H+ + ACP + ocdca in the cytosol. RXN-9548 (EC 3.1.2.14), no gene assigned.